Path2Models BMID000000140763: Tetracycline biosynthesis
Organism: Salinispora arenicola (strain CNS-205)
1 reaction and 5 genes.
The model assigns no subsystems; reactions are grouped by the KEGG pathway of their KEGG reaction, so a group may be only a fragment of its pathway. Arrows are two-way because the pipeline did not curate directions.

1. Acetyl-CoA:carbon-dioxide ligase (ADP-forming), EC 6.4.1.2
   H(+) + malonyl-CoA(5-) + ADP + phosphate <-> acetyl-CoA(4-) + ATP + bicarbonate  (intracellular)
   Genes: Sare_0031 or Sare_2687 or Sare_2688 or Sare_2689 or Sare_0792